One subsystem of AGORA2 Escherichia coli DEC12D, a genome-scale metabolic model of Escherichia coli DEC12D, version 2.01: 5 reactions and 6 genes.

reaction | equation | compartment | EC | gene rule | PMID
Dimethylallyltranstransferase | Dimethylallyl diphosphate + Isopentenyl diphosphate => Geranyl diphosphate + Diphosphate | cytosol | 2.5.1.1 | (BC90_RS22785 or WP_000347235.1) and (WP_001047340.1 or BC90_RS06950) and unknown genes | -
Geranyltranstransferase | Geranyl diphosphate + Isopentenyl diphosphate => Farnesyl diphosphate + Diphosphate | cytosol | 2.5.1.10 | unknown genes and (WP_001047340.1 or BC90_RS06950) and (BC90_RS22785 or WP_000347235.1)) or (WP_000347235.1 or BC90_RS22785) | -
Farnesyltranstransferase | Farnesyl diphosphate + Isopentenyl diphosphate => 2-trans,6-trans,10-trans-geranylgeranyl diphosphate(3-) + Diphosphate | cytosol | 2.5.1.29 | WP_001047340.1 or BC90_RS06950 | -
Farnesyltranstransferase (Trans, Trans, Cis-Geranylgeranyl Diphosphate-Generating) | Farnesyl diphosphate + Isopentenyl diphosphate => Diphosphate + trans,trans,cis-Geranylgeranyl diphosphate | cytosol | 2.5.1.- | BC90_RS24065 | -
Squalene epoxidase (nad[c]) | H+ + NADH + O2 + squalene => (S)-2,3-epoxysqualene + H2O + NAD+ | cytosol | - | WP_000649829.1 | -

Genes: BC90_RS22785, WP_000347235.1, WP_001047340.1, BC90_RS06950, BC90_RS24065, WP_000649829.1

Subsystem: Cholesterol metabolism